818.23 (emmamglass/PATHGENN): Galactose metabolism
Organism: Bacteroides thetaiotaomicron
21 reactions and 76 genes.
The model file names no subsystems; reactions are grouped by the subsystem or pathway that their identifiers have in BiGG, VMH, KEGG or MetaCyc, so a group may be only a fragment of its pathway.
The model names genes by KEGG entries, such as bcel:BcellWH2_03602. These are probably homologs, not this organism's own genes.

1. Lactose galactohydrolase (rxn35560_c), EC 3.2.1.108
   beta-Lactose + H2O ⇌ beta D-Galactose + ALPHA-D-GLUCOSE  (cytosol)
   Genes: bcel:BcellWH2_03602 or paeh:H70357_13430 or grc:GI584_08315 or psn:Pedsa_3402 or dys:G7050_11075 or btho:Btheta7330_01434 or btho:Btheta7330_05009 or bth:BT_2969 or bth:BT_0983 or btho:Btheta7330_03865 or lrs:PX52LOC_03356 or ccm:Ccan_15520 or pmw:B2K_29645 or pbu:L21SP3_00392 or btho:Btheta7330_03305 or tsc:TSC_c19250 or tth:TT_P0220 or coc:Coch_1011 or btho:Btheta7330_02606 or pgm:PGRAT_12305 or aex:Astex_3604 or vbh:CMV30_05015 or gma:AciX8_2235 or pbk:Back11_57910 or btho:Btheta7330_02377 or fgl:EM308_01340 or sbh:SBI_02640 or btho:Btheta7330_03323 or alus:STSP2_02529 or btho:Btheta7330_04960 or bth:BT_3293 or btho:Btheta7330_04176 or ttf:THTE_2820 or ttj:TTHB032 or btho:Btheta7330_02901 or btho:Btheta7330_00849 or luo:HHL09_23130 or pbas:SMSP2_00788

2. Melibiose Galactohydrolase (rxn15139_c), EC 3.2.1.22
   Melibiose + H2O ⇌ alpha-D-Galactose + ALPHA-D-GLUCOSE  (cytosol)
   Genes: bth:BT_3592 or bxy:BXY_27370 or btho:Btheta7330_05148 or btho:Btheta7330_05150 or emg:BBD33_14140 or btho:Btheta7330_00053

3. R06070 (rxn38342_c), EC 3.2.1.-, 3.2.1.22
   Melitose + H2O ⇌ Sucrose + alpha-D-Galactose  (cytosol)
   Genes: bth:BT_3592 or bxy:BXY_27370 or btho:Btheta7330_05148 or btho:Btheta7330_05150 or emg:BBD33_14140 or btho:Btheta7330_00053

4. Sucrose Alpha-Glucohydrolase (rxn33488_c), EC 3.2.1.10, 3.2.1.20, 3.2.1.26
   H2O + Sucrose ⇌ D-Fructose + ALPHA-D-GLUCOSE  (cytosol)
   Genes: dori:FH5T_02365 or bth:BT_1760 or btho:Btheta7330_01141 or btho:Btheta7330_02273 or halm:FCF25_01030 or alo:CRK57371 or btho:Btheta7330_05001 or arb:A9P82_00655 or paen:P40081_27155 or btho:Btheta7330_00033 or gsr:GS3922_12440 or btho:Btheta7330_05008 or btho:Btheta7330_00616 or mas:Mahau_2677 or btho:Btheta7330_03232 or mbas:ALGA_4111 or btho:Btheta7330_05136 or btho:Btheta7330_00620 or ruf:TH63_00410 or acm:AciX9_0202

5. Stachyose Fructohydrolase (rxn33560_c), EC 3.2.1.26
   H2O + Stachyose ⇌ D-Fructose + Manninotriose  (cytosol)
   Genes: bth:BT_1760 or halm:FCF25_01030 or paen:P40081_27155

6. Raffinose Fructohydrolase (rxn31954_c), EC 3.2.1.26
   H2O + Melitose ⇌ D-Fructose + Melibiose  (cytosol)
   Genes: bth:BT_1760 or halm:FCF25_01030 or paen:P40081_27155

7. Manninotriose Galactohydrolase (rxn34778_c), EC 3.2.1.22
   Manninotriose + H2O ⇌ Galactose + Melibiose  (cytosol)
   Genes: bth:BT_3592 or bxy:BXY_27370 or btho:Btheta7330_05148 or btho:Btheta7330_05150 or emg:BBD33_14140 or btho:Btheta7330_00053

8. Galactosylglycerol Galactohydrolase (rxn34772_c), EC 3.2.1.22
   Galactosylglycerol + H2O ⇌ Glycerol + Galactose  (cytosol)
   Genes: bth:BT_3592 or bxy:BXY_27370 or btho:Btheta7330_05148 or btho:Btheta7330_05150 or emg:BBD33_14140 or btho:Btheta7330_00053

9. Melibiitol Galactohydrolase (rxn34777_c), EC 3.2.1.22
   Melibiitol + H2O ⇌ Sorbitol + Galactose  (cytosol)
   Genes: bth:BT_3592 or bxy:BXY_27370 or btho:Btheta7330_05148 or btho:Btheta7330_05150 or emg:BBD33_14140 or btho:Btheta7330_00053

10. Epimelibiose Galactohydrolase (rxn34769_c), EC 3.2.1.22
   Epimelibiose + H2O ⇌ D-Mannose + Galactose  (cytosol)
   Genes: bth:BT_3592 or bxy:BXY_27370 or btho:Btheta7330_05148 or btho:Btheta7330_05150 or emg:BBD33_14140 or btho:Btheta7330_00053

11. 3-O-Alpha-D-Galactosyl-1D-Myo-Inositol Galactohydrolase (rxn34779_c), EC 3.2.1.22
   Galactinol + H2O ⇌ L-Inositol + Galactose  (cytosol)
   Genes: bth:BT_3592 or bxy:BXY_27370 or btho:Btheta7330_05148 or btho:Btheta7330_05150 or emg:BBD33_14140 or btho:Btheta7330_00053

12. ATP:D-galactose 1-phosphotransferase (rxn34770_c), EC 2.7.1.6
   ATP + Galactose ⇌ D-Galactose 1-phosphate + ADP + H+  (cytosol)
   Genes: btho:Btheta7330_03010

13. Galactose Oxidase (rxn34771_c), EC 1.1.3.9
   H2O + O2 + Galactose → D-Galactonate + H2O2 + H+  (cytosol)
   Genes: age:AA314_04964 or msd:MYSTI_05030

14. 1-alpha-D-Galactosyl-myo-inositol:sucrose (rxn33683_c), EC 2.4.1.82
   Sucrose + Galactinol ⇌ L-Inositol + Melitose  (cytosol)
   Genes: mas:Mahau_2006

15. R03634 (rxn38341_c), EC 3.2.1.22
   Stachyose + H2O ⇌ Melitose + alpha-D-Galactose  (cytosol)
   Genes: bth:BT_3592 or bxy:BXY_27370 or btho:Btheta7330_05148 or btho:Btheta7330_05150 or emg:BBD33_14140 or btho:Btheta7330_00053

16. 4-epimerase (rxn38829_c), EC 5.1.3.2
   UDP-glucose ⇌ UDP-galactose  (cytosol)
   Genes: btho:Btheta7330_02137 or bvs:BARVI_07710 or bacq:DOE78_09660 or fcr:HYN56_01755

17. CTP:D-Tagatose 6-phosphate 1-phosphotransferase (rxn32803_c), EC 2.7.1.11
   CTP + D-Tagatose 6-phosphate ⇌ D-Tagatose 1,6-biphosphate + H+ + CDP  (cytosol)
   Genes: bth:BT_2062 or btho:Btheta7330_01638

18. ITP:D-Tagatose 6-phosphate 1-phosphotransferase (rxn32571_c), EC 2.7.1.11
   ITP + D-Tagatose 6-phosphate ⇌ IDP + H+ + D-Tagatose 1,6-biphosphate  (cytosol)
   Genes: bth:BT_2062 or btho:Btheta7330_01638

19. UTP:D-Tagatose 6-phosphate 1-phosphotransferase (rxn32492_c), EC 2.7.1.11
   UTP + D-Tagatose 6-phosphate ⇌ UDP + H+ + D-Tagatose 1,6-biphosphate  (cytosol)
   Genes: bth:BT_2062 or btho:Btheta7330_01638

20. ATP:D-tagatose-6-phosphate 1-phosphotransferase (rxn33087_c), EC 2.7.1.11, 2.7.1.144, 2.7.1.56
   ATP + D-Tagatose 6-phosphate ⇌ ADP + H+ + D-Tagatose 1,6-biphosphate  (cytosol)
   Genes: bth:BT_2062 or bth:BT_3356 or btho:Btheta7330_01638

21. Protein-N(pai)-phosphohistidine:sugar N(pai)-phosphotransferase (rxn06934_c), EC 2.7.1.69
   Dulcose + Protein N-pros-phosphohistidine ⇌ Galactitol 1-phosphate + Protein histidine  (cytosol)
   Genes: btho:Btheta7330_04116